Path2Models BMID000000142257: Benzoxazinoid biosynthesis
Organism: Alteromonas macleodii AltDE1
1 reaction and 1 gene.
The model assigns no subsystems; reactions are grouped by the KEGG pathway of their KEGG reaction, so a group may be only a fragment of its pathway. Arrows are two-way because the pipeline did not curate directions.

1. (1S,2R)-1-C-(indol-3-yl)glycerol 3-phosphate D-glyceraldehyde-3-phosphate-lyase (MNXR5141_i), EC 4.1.2.8, 4.2.1.20
   indole + D-glyceraldehyde 3-phosphate ⇌ (1S,2R)-1-C-(indol-3-yl)glycerol 3-phosphate(2-)  (intracellular)
   Genes: amad1_07335